One subsystem of C_acetobutylicum (DriesClose/Validation-PaRMMoSaHN), a genome-scale metabolic model of an organism or community that the file does not name: 22 reactions and 10 genes.

1. 2-phospho-D-glycerate hydro-lyase (phosphoenolpyruvate-forming), EC 4.2.1.11
   2-Phospho-D-glycerate ⇌ H2O + Phosphoenolpyruvate  (cytosol)
   Genes: BCPNCO_03815
   KEGG R00658; MetaNetX MNXR97932

2. ATP:pyruvate 2-O-phosphotransferase, EC 2.7.1.40
   H+ + ADP + Phosphoenolpyruvate → Pyruvate + ATP  (cytosol)
   Genes: BCPNCO_02830 or BCPNCO_05470
   KEGG R00200; MetaNetX MNXR103371

3. 2-dehydro-3-deoxy-D-galactonate-6-phosphate D-glyceraldehyde-3-phosphate-lyase (pyruvate-forming), EC 4.1.2.55, 4.1.2.14
   2-Dehydro-3-deoxy-D-galactonate 6-phosphate ⇌ Pyruvate + Glyceraldehyde3-phosphate  (cytosol)
   Genes: BCPNCO_15195
   KEGG R01064; MetaNetX MNXR97220

4. 2-dehydro-3-deoxy-D-gluconate-6-phosphate D-glyceraldehyde-3-phosphate-lyase, EC 4.1.2.55, 4.1.2.14
   2-Keto-3-deoxy-6-phosphogluconate ⇌ Pyruvate + Glyceraldehyde3-phosphate  (cytosol)
   Genes: BCPNCO_15195
   KEGG R05605; MetaNetX MNXR97897

5. D-4-Hydroxy-2-oxoglutarate glyoxylate-lyase, EC 4.1.2.55, 4.1.2.14
   (2R)-2-hydroxy-4-oxopentanedioate ⇌ Pyruvate + Glyoxalate  (cytosol)
   Genes: BCPNCO_13535

6. GTP:pyruvate 2-O-phosphotransferase, EC 2.7.1.40
   H+ + Phosphoenolpyruvate + GDP → Pyruvate + GTP  (cytosol)
   Genes: BCPNCO_02830 or BCPNCO_05470
   KEGG R00430; MetaNetX MNXR100460

7. CTP:pyruvate 2-O-phosphotransferase, EC 2.7.1.40
   H+ + Phosphoenolpyruvate + CDP → Pyruvate + CTP  (cytosol)
   Genes: BCPNCO_02830 or BCPNCO_05470
   KEGG R00572; MetaNetX MNXR103373

8. UTP:pyruvate 2-O-phosphotransferase, EC 2.7.1.40
   H+ + UDP + Phosphoenolpyruvate → Pyruvate + UTP  (cytosol)
   Genes: BCPNCO_02830 or BCPNCO_05470
   KEGG R00659; MetaNetX MNXR103372

9. ITP:pyruvate 2-O-phosphotransferase, EC 2.7.1.40
   H+ + Phosphoenolpyruvate + IDP → Pyruvate + ITP  (cytosol)
   Genes: BCPNCO_02830 or BCPNCO_05470
   KEGG R00724; MetaNetX MNXR103374

10. dATP:pyruvate 2-O-phosphotransferase, EC 2.7.1.40
   H+ + Phosphoenolpyruvate + dADP → Pyruvate + dATP  (cytosol)
   Genes: BCPNCO_02830 or BCPNCO_05470
   KEGG R01138; MetaNetX MNXR97145

11. dGTP:pyruvate 2-O-phosphotransferase, EC 2.7.1.40
   H+ + Phosphoenolpyruvate + dGDP → Pyruvate + dGTP  (cytosol)
   Genes: BCPNCO_02830 or BCPNCO_05470
   KEGG R01858; MetaNetX MNXR95613

12. NTP:pyruvate O2-phosphotransferase, EC 2.7.1.40
   H+ + Phosphoenolpyruvate + NDP → Pyruvate + NTP  (cytosol)
   Genes: BCPNCO_02830 or BCPNCO_05470
   KEGG R02320; MetaNetX MNXR107441

13. 2-Phospho-D-glycerate 2,3-phosphomutase, EC 5.4.2.12
   2-Phospho-D-glycerate ⇌ 3-Phosphoglycerate  (cytosol)
   Genes: BCPNCO_03810 or BCPNCO_14045
   KEGG R01518; MetaNetX MNXR102547

14. D-Glucono-1,5-lactone lactonohydrolase, EC 3.1.1.17
   H2O + Gluconolactone → H+ + GLCN  (cytosol)
   KEGG R01519; MetaNetX MNXR107037

15. D-gluconate hydro-lyase (2-dehydro-3-deoxy-D-gluconate-forming), EC 4.2.1.140, 4.2.1.39
   GLCN → H2O + 2-keto-3-deoxygluconate  (cytosol)
   Genes: BCPNCO_16170 or BCPNCO_18425
   MetaNetX MNXR107047

16. ATP:2-dehydro-3-deoxy-D-gluconate 6-phosphotransferase, EC 2.7.1.178, 2.7.1.45
   ATP + 2-keto-3-deoxygluconate → H+ + ADP + 2-Keto-3-deoxy-6-phosphogluconate  (cytosol)
   Genes: BCPNCO_02205
   MetaNetX MNXR97216

17. ATP:2-dehydro-3-deoxy-D-gluconate 6-phosphotransferase, EC 2.7.1.178, 2.7.1.45
   ATP + 2-keto-3-deoxygluconate → H+ + ADP + 2-Dehydro-3-deoxy-D-galactonate 6-phosphate  (cytosol)
   Genes: BCPNCO_02205

18. L-Arabinono-1,5-lactone lactonohydrolase, EC 3.1.1.17
   H2O + L-Arabinono-1,5-lactone → H+ + L-Arabinonate  (cytosol)

19. L-Gulono-1,4-lactone lactonohydrolase, EC 3.1.1.17
   H2O + L-Gulonolactone ⇌ H+ + Gulonate  (cytosol)
   KEGG R02933; MetaNetX MNXR100250

20. epsilon-Caprolactone lactonohydrolase, EC 3.1.1.17
   H2O + 2-Oxepanone → H+ + 6-Hydroxyhexanoate  (cytosol)
   KEGG R03751; MetaNetX MNXR108397

21. 3-Phospho-D-erythronate hydro-lyase, EC 4.2.1.11
   3-Phospho-D-erythronate ⇌ H2O + Phosphoenol-4-deoxy-3-tetrulosonate  (cytosol)
   Genes: BCPNCO_03815
   KEGG R04206; MetaNetX MNXR108733

22. L-Dehydroascorbate lactonohydrolase, EC 3.1.1.17
   H2O + Dehydroascorbate → 2,3-Dioxo-L-gulonate  (cytosol)
   KEGG R04785; MetaNetX MNXR97151

Genes: BCPNCO_02830, BCPNCO_05470, BCPNCO_03815, BCPNCO_15195, BCPNCO_03810, BCPNCO_14045, BCPNCO_16170, BCPNCO_18425, BCPNCO_02205, BCPNCO_13535

Subsystem: Entner-Doudoroff pathway III (semi-phosphorylative)